KBase model GCF_000019665.1: Reactions with no subsystem (part 2 of 2)
Organism: Methylacidiphilum infernorum V4
186 reactions and 152 genes.

85. 4-methyl-3-oxo-pentanoyl-ACP:NADP+ oxidoreductase (rxn05410_c0), EC 1.1.1.0
   NADPH + H+ + 4-methyl-3-oxo-pentanoyl-ACP <-> NADP + 4-methyl-3-hydroxy-pentanoyl-ACP  (cytosol)
   Genes: MINF_RS01945 and MINF_RS03190

86. 4-methyl-3-oxo-hexanoyl-ACP:NADP+ oxidoreductase (rxn05360_c0), EC 1.1.1.0
   NADPH + H+ + 4-methyl-3-oxo-hexanoyl-ACP <-> NADP + 4-methyl-3-hydroxy-hexanoyl-ACP  (cytosol)
   Genes: MINF_RS01945 and MINF_RS03190

87. 4-methyl-3-hydroxy-hexanoyl-ACP hydro-lyase (rxn05361_c0), EC 4.2.1.0
   4-methyl-3-hydroxy-hexanoyl-ACP -> H2O + 4-methyl-trans-hex-2-enoyl-ACP  (cytosol)

88. 4-methyl-trans-hex-2-enoyl-ACP:NAD+ oxidoreductase (A-specific) (rxn05433_c0), EC 1.3.1.0
   NADH + H+ + 4-methyl-trans-hex-2-enoyl-ACP -> NAD + 4-methyl-hexanoyl-ACP  (cytosol)
   Genes: MINF_RS07240

89. 4-methyl-hexanoyl-ACP:malonyl-[acyl-carrier-protein] C-acyltransferase (decarboxylating) (rxn05363_c0), EC 2.3.1.0
   Malonyl-acyl-carrierprotein- + 4-methyl-hexanoyl-ACP -> CO2 + ACP + 6-methyl-3-oxo-octanoyl-ACP  (cytosol)
   Genes: MINF_RS01935 and MINF_RS05415

90. 6-methyl-3-oxo-octanoyl-ACP:NADP+ oxidoreductase (rxn05364_c0), EC 1.1.1.0
   NADPH + H+ + 6-methyl-3-oxo-octanoyl-ACP <-> NADP + 6-methyl-3-hydroxy-octanoyl-ACP  (cytosol)
   Genes: MINF_RS01945 and MINF_RS03190

91. 6-methyl-3-hydroxy-octanoyl-ACP hydro-lyase (rxn05365_c0), EC 4.2.1.0
   6-methyl-3-hydroxy-octanoyl-ACP -> H2O + 6-methyl-trans-oct-2-enoyl-ACP  (cytosol)

92. 6-methyl-trans-oct-2-enoyl-ACP:NAD+ oxidoreductase (A-specific) (rxn05434_c0), EC 1.3.1.0
   NADH + H+ + 6-methyl-trans-oct-2-enoyl-ACP -> NAD + 6-methyl-octanoyl-ACP  (cytosol)
   Genes: MINF_RS07240

93. 6-methyl-octanoyl-ACP:malonyl-[acyl-carrier-protein] C-acyltransferase (decarboxylating) (rxn05367_c0), EC 2.3.1.0
   Malonyl-acyl-carrierprotein- + 6-methyl-octanoyl-ACP -> CO2 + ACP + 8-methyl-3-oxo-decanoyl-ACP  (cytosol)
   Genes: MINF_RS01935 and MINF_RS05415

94. 8-methyl-3-oxo-decanoyl-ACP:NADP+ oxidoreductase (rxn05368_c0), EC 1.1.1.0
   NADPH + H+ + 8-methyl-3-oxo-decanoyl-ACP <-> NADP + 8-methyl-3-hydroxy-decanoyl-ACP  (cytosol)
   Genes: MINF_RS01945 and MINF_RS03190

95. 8-methyl-3-hydroxy-decanoyl-ACP hydro-lyase (rxn05369_c0), EC 4.2.1.0
   8-methyl-3-hydroxy-decanoyl-ACP -> H2O + 8-methyl-trans-dec-2-enoyl-ACP  (cytosol)

96. 8-methyl-trans-dec-2-enoyl-ACP:NAD+ oxidoreductase (A-specific) (rxn05435_c0), EC 1.3.1.0
   NADH + H+ + 8-methyl-trans-dec-2-enoyl-ACP -> NAD + 8-methyl-decanoyl-ACP  (cytosol)
   Genes: MINF_RS07240

97. 8-methyl-decanoyl-ACP:malonyl-[acyl-carrier-protein] C-acyltransferase (decarboxylating) (rxn05371_c0), EC 2.3.1.0
   Malonyl-acyl-carrierprotein- + 8-methyl-decanoyl-ACP -> CO2 + ACP + 10-methyl-3-oxo-dodecanoyl-ACP  (cytosol)
   Genes: MINF_RS01935 and MINF_RS05415

98. 10-methyl-3-oxo-dodecanoyl-ACP:NADP+ oxidoreductase (rxn05372_c0), EC 1.1.1.0
   NADPH + H+ + 10-methyl-3-oxo-dodecanoyl-ACP <-> NADP + 10-methyl-3-hydroxy-dodecanoyl-ACP  (cytosol)
   Genes: MINF_RS01945 and MINF_RS03190

99. 10-methyl-3-hydroxy-dodecanoyl-ACP hydro-lyase (rxn05373_c0), EC 4.2.1.0
   10-methyl-3-hydroxy-dodecanoyl-ACP -> H2O + 10-methyl-trans-dodec-2-enoyl-ACP  (cytosol)

100. 10-methyl-trans-dodec-2-enoyl-ACP:NAD+ oxidoreductase (A-specific) (rxn05436_c0), EC 1.3.1.0
   NADH + H+ + 10-methyl-trans-dodec-2-enoyl-ACP -> NAD + 10-methyl-dodecanoyl-ACP  (cytosol)
   Genes: MINF_RS07240

101. 10-methyl-dodecanoyl-ACP:malonyl-[acyl-carrier-protein] C-acyltransferase (decarboxylating) (rxn05375_c0), EC 2.3.1.0
   Malonyl-acyl-carrierprotein- + 10-methyl-dodecanoyl-ACP -> CO2 + ACP + 12-methyl-3-oxo-tetra-decanoyl-ACP  (cytosol)
   Genes: MINF_RS01935 and MINF_RS05415

102. 12-methyl-3-oxo-tetra-decanoyl-ACP:NADP+ oxidoreductase (rxn05376_c0), EC 1.1.1.0
   NADPH + H+ + 12-methyl-3-oxo-tetra-decanoyl-ACP <-> NADP + 12-methyl-3-hydroxy-tetra-decanoyl-ACP  (cytosol)
   Genes: MINF_RS01945 and MINF_RS03190

103. 12-methyl-3-hydroxy-tetra-decanoyl-ACP hydro-lyase (rxn05377_c0), EC 4.2.1.0
   12-methyl-3-hydroxy-tetra-decanoyl-ACP -> H2O + 12-methyl-trans-tetra-dec-2-enoyl-ACP  (cytosol)

104. 12-methyl-trans-tetra-dec-2-enoyl-ACP:NAD+ oxidoreductase (A-specific) (rxn05437_c0), EC 1.3.1.0
   NADH + H+ + 12-methyl-trans-tetra-dec-2-enoyl-ACP -> NAD + 12-methyl-tetra-decanoyl-ACP  (cytosol)
   Genes: MINF_RS07240

105. 12-methyl-tetra-decanoyl-ACP:malonyl-[acyl-carrier-protein] C-acyltransferase (decarboxylating) (rxn05379_c0), EC 2.3.1.0
   Malonyl-acyl-carrierprotein- + 12-methyl-tetra-decanoyl-ACP -> CO2 + ACP + 14-methyl-3-oxo-hexa-decanoyl-ACP  (cytosol)
   Genes: MINF_RS01935 and MINF_RS05415

106. 14-methyl-3-oxo-hexa-decanoyl-ACP:NADP+ oxidoreductase (rxn05380_c0), EC 1.1.1.0
   NADPH + H+ + 14-methyl-3-oxo-hexa-decanoyl-ACP <-> NADP + 14-methyl-3-hydroxy-hexa-decanoyl-ACP  (cytosol)
   Genes: MINF_RS01945 and MINF_RS03190

107. 14-methyl-3-hydroxy-hexa-decanoyl-ACP hydro-lyase (rxn05381_c0), EC 4.2.1.0
   14-methyl-3-hydroxy-hexa-decanoyl-ACP -> H2O + 14-methyl-trans-hexa-dec-2-enoyl-ACP  (cytosol)

108. 14-methyl-trans-hexa-dec-2-enoyl-ACP:NAD+ oxidoreductase (A-specific) (rxn05438_c0), EC 1.3.1.0
   NADH + H+ + 14-methyl-trans-hexa-dec-2-enoyl-ACP -> NAD + 14-methyl-hexa-decanoyl-ACP  (cytosol)
   Genes: MINF_RS07240

109. DNA replication (rxn13783_c0)
   -> DNA replication  (cytosol)
   Genes: MINF_RS07530 and MINF_RS04065 and MINF_RS06840 and MINF_RS00705 and MINF_RS00035 and MINF_RS07415 and MINF_RS03365 and MINF_RS00005 and MINF_RS00010 and MINF_RS00710 and MINF_RS07265 and MINF_RS00160

110. aminopeptidase (rxn12637_c0), EC 3.4.13.18
   H2O + gly-asp-L <-> Glycine + L-Aspartate  (cytosol)
   Genes: MINF_RS06390 or MINF_RS09335

111. Gly-Phe aminopeptidase (rxn12846_c0), EC 3.4.11.2
   H2O + Gly-Phe <-> Glycine + L-Phenylalanine  (cytosol)
   Genes: MINF_RS06390 or MINF_RS09335

112. aminopeptidase (rxn12641_c0), EC 3.4.13.18
   H2O + L-alanylglycine <-> Glycine + L-Alanine  (cytosol)
   Genes: MINF_RS06390 or MINF_RS09335

113. Gly-Try aminopeptidase (rxn12847_c0), EC 3.4.11.2
   H2O + Gly-Tyr <-> Glycine + L-Tyrosine  (cytosol)
   Genes: MINF_RS06390 or MINF_RS09335

114. aminopeptidase (rxn12646_c0), EC 3.4.13.18
   H2O + Gly-Gln <-> Glycine + L-Glutamine  (cytosol)
   Genes: MINF_RS06390 or MINF_RS09335

115. Gly-Cys aminopeptidase (rxn12844_c0), EC 3.4.11.2
   H2O + Gly-Cys <-> Glycine + L-Cysteine  (cytosol)
   Genes: MINF_RS06390 or MINF_RS09335

116. methionyl aminopeptidase (rxn12634_c0)
   H2O + gly-glu-L <-> L-Glutamate + Glycine  (cytosol)
   Genes: MINF_RS06390 or MINF_RS09335

117. 10-Formyltetrahydrofolate:L-glutamate ligase (ADP-forming) (rxn01210_c0), EC 6.3.2.12, 6.3.2.17
   ATP + L-Glutamate + 10-Formyltetrahydrofolate -> ADP + Phosphate + H+ + 10-Formyl-THF-L-glutamate  (cytosol)
   Genes: MINF_RS01720

118. methionyl aminopeptidase (rxn12640_c0)
   H2O + ala-L-glu-L <-> L-Glutamate + L-Alanine  (cytosol)
   Genes: MINF_RS06390 or MINF_RS09335

119. 4-Hydroxy-L-glutamate:2-oxoglutarate aminotransferase (rxn02339_c0), EC 2.6.1.23
   2-Oxoglutarate + 4-Hydroxy-L-glutamate <-> L-Glutamate + 4-Hydroxy-2-oxoglutarate  (cytosol)
   Genes: MINF_RS06065 and MINF_RS02960

120. methionyl aminopeptidase (rxn12644_c0)
   H2O + ala-L-Thr-L <-> L-Alanine + L-Threonine  (cytosol)
   Genes: MINF_RS06390 or MINF_RS09335

121. aminopeptidase (rxn12639_c0), EC 3.4.13.18
   H2O + Ala-Gln <-> L-Alanine + L-Glutamine  (cytosol)
   Genes: MINF_RS06390 or MINF_RS09335

122. aminopeptidase (rxn12633_c0), EC 3.4.13.18
   H2O + ala-L-asp-L <-> L-Alanine + L-Aspartate  (cytosol)
   Genes: MINF_RS06390 or MINF_RS09335

123. aminopeptidase (rxn12642_c0), EC 3.4.13.18
   H2O + Ala-His <-> L-Alanine + L-Histidine  (cytosol)
   Genes: MINF_RS06390 or MINF_RS09335

124. methionyl aminopeptidase (rxn12636_c0)
   H2O + H+ + met-L-ala-L <-> L-Alanine + L-Methionine  (cytosol)
   Genes: MINF_RS06390 or MINF_RS09335

125. aminopeptidase (rxn12635_c0), EC 3.4.13.18
   H2O + Gly-Met <-> Glycine + L-Methionine  (cytosol)
   Genes: MINF_RS06390 or MINF_RS09335

126. Gly-Leu aminopeptidase (rxn12845_c0), EC 3.4.11.2
   H2O + Gly-Leu <-> Glycine + L-Leucine  (cytosol)
   Genes: MINF_RS06390 or MINF_RS09335

127. methionyl aminopeptidase (rxn12645_c0)
   H2O + gly-asn-L <-> Glycine + L-Asparagine  (cytosol)
   Genes: MINF_RS06390 or MINF_RS09335

128. NAD kinase (dTTP) (rxn10060_c0), EC 2.7.1.23
   NAD + TTP <-> NADP + H+ + dTDP  (cytosol)
   Genes: MINF_RS09035

129. methionyl aminopeptidase (rxn12638_c0)
   H2O + gly-pro-L -> Glycine + L-Proline  (cytosol)
   Genes: MINF_RS06390 or MINF_RS09335

130. pyruvate ferredoxin oxidoreductase (rxn05938_c0), EC 1.2.7.1
   CO2 + Acetyl-CoA + H+ + Reducedferredoxin <-> CoA + Pyruvate + Oxidizedferredoxin  (cytosol)
   Genes: MINF_RS10450

131. 2-Acetolactate pyruvate-lyase (carboxylating) (rxn02185_c0), EC 2.2.1.6
   TPP + ALCTT <-> Pyruvate + 2-Hydroxyethyl-ThPP  (cytosol)
   Genes: MINF_RS07715 and MINF_RS10375

132. (S)-2-Aceto-2-hydroxybutanoate pyruvate-lyase (carboxylating) (rxn03194_c0), EC 2.2.1.6
   2-Oxobutyrate + 2-Hydroxyethyl-ThPP <-> TPP + 2-Aceto-2-hydroxybutanoate  (cytosol)
   Genes: MINF_RS07715 and MINF_RS10375

133. NCAIR synthetase and NCAIR mutase (rxn05229_c0)
   ATP + H2CO3 + AIR -> ADP + Phosphate + H+ + 5'-Phosphoribosyl-4-carboxy-5-aminoimidazole  (cytosol)
   Genes: MINF_RS08955 and MINF_RS08960

134. 14-methyl-trans-pentadec-2-enoyl-ACP:NAD+ oxidoreductase (A-specific) (rxn05450_c0), EC 1.3.1.0
   NADH + H+ + 14-methyl-trans-pentadec-2-enoyl-ACP -> NAD + 14-methyl-pentadecanoyl-ACP  (cytosol)
   Genes: MINF_RS07240

135. 4-amino-5-hydroxymethyl-2-methylpyrimidine synthetase (rxn09997_c0)
   H2O + AIR <-> 0.5 O2 + Phosphate + H+ + Glycolaldehyde + Toxopyrimidine  (cytosol)
   Genes: MINF_RS00290

136. Acetyl-CoA:carbon-dioxide ligase (ADP-forming) (rxn06673_c0), EC 6.4.1.2
   Acetyl-CoA + Carboxybiotin-carboxyl-carrier protein -> Malonyl-CoA + Holo-[carboxylase]  (cytosol)
   Genes: MINF_RS07400 and MINF_RS07385

137. 10-methyl-trans-undec-2-enoyl-ACP:NAD+ oxidoreductase (A-specific) (rxn05448_c0), EC 1.3.1.0
   NADH + H+ + 10-methyl-trans-undec-2-enoyl-ACP -> NAD + 10-methyl-undecanoyl-ACP  (cytosol)
   Genes: MINF_RS07240

138. 10-methyl-undecanoyl-ACP:malonyl-[acyl-carrier-protein] C-acyltransferase (decarboxylating) (rxn05425_c0), EC 2.3.1.0
   Malonyl-acyl-carrierprotein- + 10-methyl-undecanoyl-ACP -> CO2 + ACP + 12-methyl-3-oxo-tridecanoyl-ACP  (cytosol)
   Genes: MINF_RS01935 and MINF_RS05415

139. 12-methyl-3-oxo-tridecanoyl-ACP:NADP+ oxidoreductase (rxn05426_c0), EC 1.1.1.0
   NADPH + H+ + 12-methyl-3-oxo-tridecanoyl-ACP <-> NADP + 12-methyl-3-hydroxy-tridecanoyl-ACP  (cytosol)
   Genes: MINF_RS01945 and MINF_RS03190

140. 6-methyl-trans-hept-2-enoyl-ACP:NAD+ oxidoreductase (A-specific) (rxn05446_c0), EC 1.3.1.0
   NADH + H+ + 6-methyl-trans-hept-2-enoyl-ACP -> NAD + 6-methyl-heptanoyl-ACP  (cytosol)
   Genes: MINF_RS07240

141. 6-methyl-heptanoyl-ACP:malonyl-[acyl-carrier-protein] C-acyltransferase (decarboxylating) (rxn05417_c0), EC 2.3.1.0
   Malonyl-acyl-carrierprotein- + 6-methyl-heptanoyl-ACP -> CO2 + ACP + 8-methyl-3-oxo-nonanoyl-ACP  (cytosol)
   Genes: MINF_RS01935 and MINF_RS05415

142. 8-methyl-3-oxo-nonanoyl-ACP:NADP+ oxidoreductase (rxn05418_c0), EC 1.1.1.0
   NADPH + H+ + 8-methyl-3-oxo-nonanoyl-ACP <-> NADP + 8-methyl-3-hydroxy-nonanoyl-ACP  (cytosol)
   Genes: MINF_RS01945 and MINF_RS03190

143. guanylate kinase (GMP:dATP) (rxn09562_c0)
   H+ + dATP + GMP <-> GDP + dADP  (cytosol)
   Genes: MINF_RS08970

144. RNA transcription (rxn13784_c0)
   -> RNA transcription  (cytosol)
   Genes: MINF_RS06370 and MINF_RS09560 and MINF_RS04125 and MINF_RS03595 and MINF_RS01010 and MINF_RS05690 and MINF_RS08245 and MINF_RS06835 and MINF_RS04965 and MINF_RS03600 and MINF_RS05295

145. Ferrocytochrome-c:oxygen oxidoreductase (rxn00058_c0), EC 1.7.2.1, 1.9.3.1
   O2 + 4 H+ + 4 Cytochrome c2+ <-> 2 H2O + 4 Cytochrome c3+  (cytosol)
   Genes: MINF_RS05120 or MINF_RS08610 or (MINF_RS01180 and MINF_RS08640) or MINF_RS08650 or MINF_RS08655 or MINF_RS08635

146. aldehyde dehydrogenase (aminoacetaldehyde, NAD) (rxn05735_c0)
   H2O + NAD + Aminoacetaldehyde -> NADH + Glycine + 2 H+  (cytosol)
   Genes: MINF_RS08150

147. aminopeptidase (rxn12643_c0), EC 3.4.13.18
   H2O + Ala-Leu -> L-Alanine + L-Leucine  (cytosol)
   Genes: MINF_RS06390 or MINF_RS09335

148. Protein biosynthesis (rxn13782_c0)
   -> Protein biosynthesis  (cytosol)
   Genes: MINF_RS03050 and MINF_RS03110 and MINF_RS06395 and MINF_RS07565 and MINF_RS03085 and MINF_RS03120 and MINF_RS03590 and MINF_RS01660 and MINF_RS03115 and MINF_RS08745 and MINF_RS04545 and MINF_RS03040 and MINF_RS04540 and MINF_RS09195 and MINF_RS03030 and MINF_RS03020 and MINF_RS03580 and MINF_RS00350 and MINF_RS00355 and MINF_RS09955 and MINF_RS08740 and MINF_RS03370 and MINF_RS00795 and MINF_RS03125 and MINF_RS01630 and MINF_RS03015 and MINF_RS07495 and MINF_RS06950 and MINF_RS03095 and MINF_RS05660 and MINF_RS05655 and MINF_RS05695 and MINF_RS06825 and MINF_RS03360 and MINF_RS06380 and MINF_RS03105 and MINF_RS09365 and MINF_RS03075 and MINF_RS01930 and MINF_RS10360 and MINF_RS03055 and MINF_RS10355 and MINF_RS06365 and MINF_RS06400 and MINF_RS03060 and MINF_RS03100 and MINF_RS10630 and MINF_RS01800 and MINF_RS05780 and MINF_RS00720 and MINF_RS07255 and MINF_RS08755 and MINF_RS03065 and MINF_RS03505 and MINF_RS06375 and MINF_RS05685 and MINF_RS00340 and MINF_RS07505 and MINF_RS03045 and MINF_RS03585 and MINF_RS03080 and MINF_RS02870 and MINF_RS01665 and MINF_RS03090 and MINF_RS03035 and MINF_RS06385 and MINF_RS03070 and MINF_RS07500 and MINF_RS07615

149. 2-Acetolactate methylmutase (rxn02187_c0), EC 5.4.99.3
   ALCTT <-> 2-Oxo-3-hydroxyisovalerate  (cytosol)
   Genes: MINF_RS07340 and MINF_RS07710

150. 3-Oxooctodecanoyl-ACP:malonyl-[acyl-carrier-protein] C-acyltransferase (decarboxylating) (rxn05460_c0), EC 2.3.1.0
   hexadecanoyl-acp + Malonyl-acyl-carrierprotein- -> CO2 + ACP + 3-Oxooctodecanoyl-ACP  (cytosol)
   Genes: MINF_RS01935 and MINF_RS05415

151. 3-Hydroxyoctodecanoyl-ACP:NADP+ oxidoreductase (rxn05461_c0), EC 1.1.1.0
   NADPH + H+ + 3-Oxooctodecanoyl-ACP <-> NADP + 3-Hydroxyoctodecanoyl-ACP  (cytosol)
   Genes: MINF_RS01945 and MINF_RS03190

152. rxn04132 (rxn04132_c0)
   H2O + 5-Hydroxyisourate -> CO2 + H+ + (R)-Allantoin  (cytosol)

153. D-mannose-6-phosphate aldose-ketose-isomerase (rxn00559_c0), EC 5.3.1.8
   D-mannose-6-phosphate <-> D-fructose-6-phosphate  (cytosol)
   Genes: MINF_RS08050

154. D-glucose-6-phosphate aldose-ketose-isomerase (rxn00558_c0), EC 5.3.1.9
   D-glucose-6-phosphate <-> D-fructose-6-phosphate  (cytosol)
   Genes: MINF_RS04555

155. beta-glucosidase (methyl-alpha-D-glucoside) (rxn09978_c0), EC 3.2.1.21
   H2O + alpha-Methyl-D-glucoside <-> D-Glucose + Methanol  (cytosol)
   Genes: MINF_RS04270

156. beta-glucosidase (rxn09979_c0), EC 3.2.1.21
   H2O + beta-Methylglucoside <-> D-Glucose + Methanol  (cytosol)
   Genes: MINF_RS04270

157. rxn00847 (rxn00847_c0), EC 1.1.99.8
   Pyrroloquinoline-quinone + Methanol -> Formaldehyde + PQQH2  (cytosol)
   Genes: MINF_RS04450

158. 4-methyl-trans-pent-2-enoyl-ACP:NAD+ oxidoreductase (A-specific) (rxn05445_c0), EC 1.3.1.0
   NADH + H+ + 4-methyl-trans-pent-2-enoyl-ACP -> NAD + 4-methyl-pentanoyl-ACP  (cytosol)
   Genes: MINF_RS07240

159. 4-methyl-pentanoyl-ACP:malonyl-[acyl-carrier-protein] C-acyltransferase (decarboxylating) (rxn05413_c0), EC 2.3.1.0
   Malonyl-acyl-carrierprotein- + 4-methyl-pentanoyl-ACP -> CO2 + ACP + 6-methyl-3-oxo-heptanoyl-ACP  (cytosol)
   Genes: MINF_RS01935 and MINF_RS05415

160. 6-methyl-3-oxo-heptanoyl-ACP:NADP+ oxidoreductase (rxn05414_c0), EC 1.1.1.0
   NADPH + H+ + 6-methyl-3-oxo-heptanoyl-ACP <-> NADP + 6-methyl-3-hydroxy-heptanoyl-ACP  (cytosol)
   Genes: MINF_RS01945 and MINF_RS03190

161. 12-methyl-trans-tridec-2-enoyl-ACP:NAD+ oxidoreductase (A-specific) (rxn05449_c0), EC 1.3.1.0
   NADH + H+ + 12-methyl-trans-tridec-2-enoyl-ACP -> NAD + 12-methyl-tridecanoyl-ACP  (cytosol)
   Genes: MINF_RS07240

162. 12-methyl-tridecanoyl-ACP:malonyl-[acyl-carrier-protein] C-acyltransferase (decarboxylating) (rxn05429_c0), EC 2.3.1.0
   Malonyl-acyl-carrierprotein- + 12-methyl-tridecanoyl-ACP -> CO2 + ACP + 14-methyl-3-oxo-pentadecanoyl-ACP  (cytosol)
   Genes: MINF_RS01935 and MINF_RS05415

163. 14-methyl-3-oxo-pentadecanoyl-ACP:NADP+ oxidoreductase (rxn05430_c0), EC 1.1.1.0
   NADPH + H+ + 14-methyl-3-oxo-pentadecanoyl-ACP <-> NADP + 14-methyl-3-hydroxy-pentadecanoyl-ACP  (cytosol)
   Genes: MINF_RS01945 and MINF_RS03190

164. glycerol-3-phosphate: acyl-coa acyltransferase (16:0) (rxn10202_c0), EC 2.3.1.15
   H+ + Glycerol-3-phosphate + Palmitoyl-CoA -> CoA + 1-hexadecanoyl-sn-glycerol 3-phosphate  (cytosol)
   Genes: MINF_RS05410 and MINF_RS00820

165. palmitoyl-1-acylglycerol-3-phosphate O-acyltransferase (rxn10211_c0), EC 2.3.1.51
   Palmitoyl-CoA + 1-hexadecanoyl-sn-glycerol 3-phosphate -> CoA + 1,2-dihexadecanoyl-sn-glycerol 3-phosphate  (cytosol)
   Genes: MINF_RS06885 and MINF_RS04700

166. 4a-hydroxytetrahydrobiopterin hydro-lyase (rxn03236_c0), EC 4.2.1.96
   4a-Hydroxytetrahydrobiopterin <-> H2O + Dihydrobiopterin  (cytosol)
   Genes: MINF_RS04470

167. Dihydrolipoamide:NAD+ oxidoreductase (rxn01241_c0), EC 1.8.1.4
   NAD + Dihydrolipoamide <-> NADH + H+ + Lipoamide  (cytosol)
   Genes: (MINF_RS05350 and MINF_RS04485) or MINF_RS00305 or MINF_RS07250

168. 8-methyl-trans-non-2-enoyl-ACP:NAD+ oxidoreductase (A-specific) (rxn05447_c0), EC 1.3.1.0
   NADH + H+ + 8-methyl-trans-non-2-enoyl-ACP -> NAD + 8-methyl-nonanoyl-ACP  (cytosol)
   Genes: MINF_RS07240

169. 8-methyl-nonanoyl-ACP:malonyl-[acyl-carrier-protein] C-acyltransferase (decarboxylating) (rxn05421_c0), EC 2.3.1.0
   Malonyl-acyl-carrierprotein- + 8-methyl-nonanoyl-ACP -> CO2 + ACP + 10-methyl-3-oxo-undecanoyl-ACP  (cytosol)
   Genes: MINF_RS01935 and MINF_RS05415

170. 10-methyl-3-oxo-undecanoyl-ACP:NADP+ oxidoreductase (rxn05422_c0), EC 1.1.1.0
   NADPH + H+ + 10-methyl-3-oxo-undecanoyl-ACP <-> NADP + 10-methyl-3-hydroxy-undecanoyl-ACP  (cytosol)
   Genes: MINF_RS01945 and MINF_RS03190

171. 1,4-alpha-glucan-branching enzyme (rxn05740_c0)
   Phosphate + Glycogen <-> Glucose-1-phosphate + glycogen(n-1)  (cytosol)
   Genes: MINF_RS03520 and MINF_RS02905 and MINF_RS01145

172. rxn04133 (rxn04133_c0)
   H2O + 5-Hydroxyisourate -> CO2 + H+ + Allantoin  (cytosol)

173. protein-dithiol:NADP+ oxidoreductase (rxn06526_c0), EC 1.8.1.8
   NADP + Protein dithiol <-> NADPH + H+ + Protein disulfide  (cytosol)
   Genes: MINF_RS03230

174. trans-Octodec-2-enoyl-ACP:NAD+ oxidoreductase (A-specific) (rxn05464_c0), EC 1.3.1.0
   NADH + H+ + trans-Octodec-2-enoyl-ACP -> NAD + Octodecanoyl-ACP  (cytosol)
   Genes: MINF_RS07240

175. Methylamine:(acceptor) oxidoreductase (deaminating) (rxn00431_c0), EC 1.4.99.3
   H2O + Methanamine -> NH3 + Formaldehyde + 2 H+  (cytosol)
   Genes: MINF_RS08845 or MINF_RS08860

176. menaquinone biosynthesis protein-related (rxn04675_c0), EC 2.5.1.64, 4.1.1.71, 4.1.3.-
   2-Oxoglutarate + H+ + Isochorismate -> CO2 + Pyruvate + SHCHC  (cytosol)

177. rxn12008 (rxn12008_c0), EC 2.5.1.-
   Isopentenyldiphosphate + all-trans-Heptaprenyl diphosphate -> PPi + H+ + Farnesylfarnesylgeraniol  (cytosol)

178. Adenosine 3',5'-bisphosphate 3'-phosphohydrolase (rxn00137_c0), EC 3.1.3.7
   H2O + Adenosine 3-5-bisphosphate -> Phosphate + AMP  (cytosol)

179. stearoyl-cardiolipin synthase (rxn10336_c0)
   2 Phosphatidylglycerol dioctadecanoyl -> Glycerol + Stearoylcardiolipin (B. subtilis)  (cytosol)

180. 2-octaprenyl-6-methoxyphenol hydroxylase (rxn12224_c0)
   O2 + 2-Octaprenyl-6-methoxyphenol -> H2O + 2-Octaprenyl-6-methoxy-1,4-benzoquinone  (cytosol)

181. 2-octaprenylphenol hydroxylase (rxn12225_c0)
   O2 + 2 2-Octaprenylphenol -> 2 2-Octaprenyl-6-hydroxyphenol  (cytosol)

182. Methyltransferase (rxn11944_c0), EC 2.1.1.-
   S-Adenosyl-L-methionine + Tetrahydropteroyltri-L-glutamate -> S-Adenosyl-homocysteine + H+ + 5-Methyltetrahydropteroyltri-L-glutamate  (cytosol)
   Genes: MINF_RS01155

183. peptide-methionine:thioredoxin-disulfide S-oxidoreductase (rxn07438_c0), EC 1.8.4.12
   H2O + trdox + Peptide-L-methionine <-> trdrd + Peptide-L-methionine (R)-S-oxide  (cytosol)
   Genes: MINF_RS04640

184. hydrogen peroxide reductase (thioredoxin) (rxn09296_c0), EC 1.11.1.-
   H2O2 + trdrd -> 2 H2O + trdox  (cytosol)
   Genes: MINF_RS05075

185. S-Adenosyl-L-methionine hydrolase (rxn00125_c0), EC 3.3.1.2
   H+ + 5-Methylthioadenosine + L-Homoserine -> H2O + S-Adenosyl-L-methionine  (cytosol)

186. Spermidine synthase (rxn13085_c0)
   S-Adenosyl-L-methionine + Putrescine -> CO2 + 5-Methylthioadenosine + Spermidine  (cytosol)